One subsystem of Model Exported from COBRA Toolbox (hongzhonglu/yeast_GEM_multi_omics_analysis), a genome-scale metabolic model of Saccharomyces cerevisiae S288C: 10 reactions and 9 genes.

1. 4-amino-4-deoxychorismate synthase
   chorismate + L-glutamine -> 4-amino-4-deoxychorismate + L-glutamate  (cytoplasm)
   Genes: ABZ1

2. 4-aminobenzoate synthase
   4-amino-4-deoxychorismate -> 4-aminobenzoate + H+ + pyruvate  (cytoplasm)
   Genes: ABZ2

3. dihydrofolate synthase
   7,8-dihydropteroate + ATP + L-glutamate -> ADP + dihydrofolic acid + H+ + phosphate  (cytoplasm)
   Genes: FOL3
   Note: MetaNetX ID curated (PR #220)

4. dihydrofolate reductase
   dihydrofolic acid + H+ + NADPH -> NADP(+) + THF  (cytoplasm)
   Genes: DFR1

5. tetrahydrofolate:L-glutamate gamma-ligase (ADP-forming)
   ATP + L-glutamate + THF <-> 5,6,7,8-tetrahydrofolyl-L-glutamic acid + ADP + H+ + phosphate  (cytoplasm)
   Genes: RMA1 or MET7
   Note: MetaNetX ID curated (PR #220)

6. dihydroneopterin aldolase
   7,8-dihydroneopterin -> 2-amino-6-(hydroxymethyl)-7,8-dihydropteridin-4-ol + glycolaldehyde  (cytoplasm)
   Genes: FOL1

7. dihydropteroate synthase
   2-amino-6-(hydroxymethyl)-7,8-dihydropteridin-4-ol + 4-aminobenzoate -> 7,8-dihydropteroate + H2O  (cytoplasm)
   Genes: FOL1
   Note: MetaNetX ID curated (PR #220)

8. GTP cyclohydrolase I
   GTP + H2O -> 7,8-dihydroneopterin 3'-triphosphate + formate + H+  (cytoplasm)
   Genes: FOL2

9. dihydroneopterin triphosphate pyrophosphatase
   7,8-dihydroneopterin 3'-triphosphate + H2O -> 7,8-dihydroneopterin 3'-phosphate + diphosphate + H+  (cytoplasm)

10. dihydroneopterin monophosphate dephosphorylase
   7,8-dihydroneopterin 3'-phosphate + H2O -> 7,8-dihydroneopterin + phosphate  (cytoplasm)
   Genes: GET3
   Note: MetaNetX ID curated (PR #220)

Genes: ABZ1, ABZ2, DFR1, FOL3, FOL1, GET3, FOL2, RMA1, MET7

Subsystem: Folate biosynthesis